De Novo Triacylglycerol Biosynthesis TG(a-25:0/i-24:0/i-22:0) (SMP0039604, PW040508)

Organism: Homo sapiens
Category: Metabolic

Summary
A triglyceride (TG, triacylglycerol, TAG, or triacylglyceride) is an ester derived from glycerol and three fatty acids. Triglycerides are the main constituents of body fat in humans and other animals, as well as vegetable fat. They are also present in the blood to enable the bidirectional transference of adipose fat and blood glucose from the liver, and are a major component of human skin oils. (Wikipedia) De novo biosynthesis of triglycerides is also known as the phosphatidic acid pathway, and it is mainly associated with the liver and adipose tissue. All membrane-localized enzymes are coloured dark green in the image. First, dihydroxyacetone phosphate (or glycerone phosphate) from glycolysis is used by the cytosolic enzyme glycerol-3-phosphate dehydrogenase [NAD(+)] to synthesize sn-glycerol 3-phosphate. Second, the mitochondrial outer membrane enzyme glycerol-3-phosphate acyltransferase esterifies an acyl-group to the sn-1 position of sn-glycerol 3-phosphate to form 1-acyl-sn-glycerol 3-phosphate (lysophosphatidic acid or LPA). The next three steps are localized to the endoplasmic reticulum membrane. The enzyme 1-acyl-sn-glycerol-3-phosphate acyltransferase converts LPA into phosphatidic acid (1,2-diacyl-sn-glycerol 3-phosphate) by esterifying an acyl-group to the sn-2 position of the glycerol backbone. Next, magnesium-dependent phosphatidate phosphatase catalyzes the conversion of phosphatidic acid into diacylglycerol. Last, the enzyme diacylglycerol O-acyltransferase synthesizes triacylglycerol from diacylglycerol and a fatty acyl-CoA.

Proteins
Glycerol-3-phosphate acyltransferase 1, mitochondrial (GPAM, Q9HCL2); Glycerol-3-phosphate dehydrogenase [NAD(+)], cytoplasmic (GPD1, P21695); 1-acyl-sn-glycerol-3-phosphate acyltransferase alpha (AGPAT1, Q99943); Diacylglycerol O-acyltransferase 1 (DGAT1, O75907); Phosphatidate phosphatase LPIN1 (LPIN1, Q14693)

Metabolites
Anteisopentacosanoyl-CoA; Coenzyme A; DG(a-25:0/i-24:0/0:0); Dihydroxyacetone phosphate; Glycerol 3-phosphate; Hydrogen Ion; Isodocosanoyl-CoA; Isotetracosanoyl-CoA; LPA(a-25:0/0:0); NAD; NADH; PA(a-25:0/i-24:0); Phosphate; TG(a-25:0/i-24:0/i-22:0); Water

Steps
1. NADH + Dihydroxyacetone phosphate + Hydrogen Ion => NAD + Glycerol 3-phosphate; catalyst: Glycerol-3-phosphate dehydrogenase [NAD(+)], cytoplasmic (GPD1)
2. Anteisopentacosanoyl-CoA + Glycerol 3-phosphate => Coenzyme A + LPA(a-25:0/0:0); catalyst: Glycerol-3-phosphate acyltransferase 1, mitochondrial (GPAM)
3. Isotetracosanoyl-CoA + LPA(a-25:0/0:0) => Coenzyme A + PA(a-25:0/i-24:0); catalyst: 1-acyl-sn-glycerol-3-phosphate acyltransferase alpha (AGPAT1)
4. Water + PA(a-25:0/i-24:0) => DG(a-25:0/i-24:0/0:0) + Phosphate; catalyst: Phosphatidate phosphatase LPIN1 (LPIN1)
5. DG(a-25:0/i-24:0/0:0) + Isodocosanoyl-CoA => Coenzyme A + TG(a-25:0/i-24:0/i-22:0); catalyst: Diacylglycerol O-acyltransferase 1 (DGAT1)

Linked pathways
Glycolysis via Dihydroxyacetone phosphate

References
PMID 18238778, PMID 21873652, PMID 16214399, PMID 8944226, PMID 24549054, PMID 7772607, PMID 14702039, PMID 17974005